UMP biosynthesis II in an organism or community that the file does not name
Subsystem of output_orthofinder_from_IAI1 (PaulineGHG/aucomana), a genome-scale metabolic model of an organism or community that the file does not name. It holds 7 reactions and 16 genes.

1. dihydro-orotase
   (S)-dihydroorotate + H2O <-> H+ + N-carbamoyl-L-aspartate  (cytosol)
   Genes: LF82_1792

2. aspartate carbamoyltransferase
   L-aspartate + carbamoyl phosphate <-> H+ + phosphate + N-carbamoyl-L-aspartate  (cytosol)
   Genes: (LF82_1791) or (LF82_1798)

3. GMP synthetase (glutamine aminotransferase)
   L-glutamine + H2O -> L-glutamate + ammonium  (cytosol)
   Genes: (LF82_3564) or (LF82_0266) or (LF82_0166) or (LF82_1796) or (LF82_1002) or (LF82_0265) or (LF82_1004) or (LF82_0877) or (LF82_0876) or (LF82_0953)

4. orotate phosphoribosyltransferase
   orotidine 5'-phosphate + diphosphate <-> 5-phospho-α-D-ribose 1-diphosphate + orotate  (cytosol)
   Genes: LF82_1794

5. orotidine-5'-phosphate decarboxylase
   H+ + orotidine 5'-phosphate -> CO2 + UMP  (cytosol)
   Genes: LF82_1795

6. carbamoyl phosphate synthetase small subunit, glutamine amidotransferase
   2 ATP + hydrogencarbonate + ammonium -> 2 ADP + phosphate + carbamoyl phosphate + 2 H+  (cytosol)
   Genes: (LF82_0265) or (LF82_0266)

7. dihydro-orotate oxidase, FMN-linked
   fumarate + (S)-dihydroorotate -> orotate + succinate  (cytosol)
   Genes: LF82_1793

Genes: LF82_1791, LF82_1798, LF82_1792, LF82_3564, LF82_0266, LF82_0166, LF82_1796, LF82_1002, LF82_0265, LF82_1004, LF82_0877, LF82_0876, LF82_0953, LF82_1794, LF82_1795, LF82_1793